EMBL GEMs Eubacterium oxidoreducens DSM 3217: Threonine and Lysine Metabolism
Organism: Eubacterium oxidoreducens DSM 3217
12 reactions and 12 genes.
The model file names no subsystems; reactions are grouped by the subsystem or pathway that their identifiers have in BiGG, VMH, KEGG or MetaCyc, so a group may be only a fragment of its pathway.

1. Aspartate kinase (ASPK), EC 2.7.2.4
   L-Aspartate + ATP <=> 4-Phospho-L-aspartate + ADP  (cytosol)
   Genes: WP_090174667.1

2. L-allo-threonine dehydrogenase (ATHRDHr), EC 1.1.1.381
   L-Allo-threonine + NADP+ <=> L-2-Amino-3-oxobutanoate + H+ + NADPH  (cytosol)

3. Homoserine dehydrogenase (NADPH) (HSDy), EC 1.1.1.3
   L-Homoserine + NADP+ <=> L-Aspartate 4-semialdehyde + H+ + NADPH  (cytosol)
   Genes: WP_090174668.1

4. Dihydrodipicolinate synthase (DHDPS)
   L-Aspartate 4-semialdehyde + Pyruvate => 2,3-Dihydrodipicolinate + H+ + 2 H2O  (cytosol)
   Genes: WP_090171699.1

5. Dihydrodipicolinate reductase (NADPH) (DHDPRy), EC 1.3.1.26
   2,3-Dihydrodipicolinate + H+ + NADPH => NADP+ + 2,3,4,5-Tetrahydrodipicolinate  (cytosol)
   Genes: WP_090171700.1

6. Tetrahydrodipicolinate succinylase (THDPS), EC 2.3.1.117
   H2O + Succinyl-CoA + 2,3,4,5-Tetrahydrodipicolinate => CoA + N-Succinyl-2-L-amino-6-oxoheptanedioate  (cytosol)
   Genes: WP_090173165.1

7. Succinyldiaminopimelate transaminase (SDPTA), EC 2.6.1.17
   2-Oxoglutarate + N-Succinyl-LL-2,6-diaminoheptanedioate <=> L-Glutamate + N-Succinyl-2-L-amino-6-oxoheptanedioate  (cytosol)
   Genes: WP_090171108.1 or WP_090173260.1

8. Succinyl-diaminopimelate desuccinylase (SDPDS), EC 3.5.1.18
   H2O + N-Succinyl-LL-2,6-diaminoheptanedioate => LL-2,6-Diaminoheptanedioate + Succinate  (cytosol)

9. Diaminopimelate epimerase (DAPE), EC 5.1.1.7
   LL-2,6-Diaminoheptanedioate <=> Meso-2,6-Diaminoheptanedioate  (cytosol)
   Genes: WP_090173922.1

10. Diaminopimelate decarboxylase (DAPDC), EC 4.1.1.20
   Meso-2,6-Diaminoheptanedioate + H+ => CO2 + L-Lysine  (cytosol)
   Genes: WP_090173158.1 or WP_090173876.1

11. Lysine decarboxylase (LYSDC), EC 4.1.1.18
   H+ + L-Lysine => 1,5-Diaminopentane + CO2  (cytosol)
   Genes: WP_090170647.1

12. Threonine synthase (THRS), EC 4.2.3.1
   H2O + O-Phospho-L-homoserine => Phosphate + L-Threonine  (cytosol)
   Genes: WP_090172100.1

Genes: WP_090174667.1, WP_090173158.1, WP_090173876.1, WP_090173922.1, WP_090171700.1, WP_090171699.1, WP_090174668.1, WP_090170647.1, WP_090171108.1, WP_090173260.1, WP_090173165.1, WP_090172100.1